CP061335 (sDiegoMart/coralme): Aromatic Compound degradation
Organism: an organism or community that the file does not name
3 reactions and 2 genes.
The model file names no subsystems; reactions are grouped by the subsystem or pathway that their identifiers have in BiGG, VMH, KEGG or MetaCyc, so a group may be only a fragment of its pathway.

reaction | equation | compartment | EC | gene rule | PMID
CREStex: P-cresol transport vis diffusion (extra-organism to periplasm) | P-Cresol [periplasm] <=> P-Cresol [extracellular space] | several | - | - | -
BZALDH: Benzyl alcohol dehydrogenase | NAD+ + Benzyl alcohol => H+ + NADH + Benzaldehyde | cytosol | 1.1.1.1, 1.1.1.21, 1.1.1.90 | pWW0_128 | -
BZDH: Benzaldehyde dehydrogenase | H2O + NAD+ + Benzaldehyde => 2 H+ + NADH + Benzoate | cytosol | 1.2.1.28, 1.2.1.29 | pWW0_131 | -

Genes: pWW0_128, pWW0_131